One subsystem of Fischerella-sp-NIES-3754 (paromita98/RECONSTRUCTION-OF-GENOME-SCALE-METABOLIC-MODEL), a genome-scale metabolic model of an organism or community that the file does not name: 3 reactions and 1 gene.

reaction | equation | compartment | EC | gene rule | PMID
UDP-N-acetyl-D-glucosamine 2-epimerase | H2O + UDP-N-acetylglucosamine → UDP + N-Acetyl-D-mannosamine | cytosol | 5.1.3.14 | NZ_AP017305_1_1913368_1912274 | -
UDP-N-acetyl-D-glucosamine 2-epimerase | UDP-N-acetylglucosamine ⇌ UDP-N-acetyl-D-mannosamine | cytosol | 5.1.3.14 | NZ_AP017305_1_1913368_1912274 | -
N-acetyl-D-mannosamine N-acetylmannosaminohydrolase | H2O + UDP-N-acetyl-D-mannosamine → UDP + N-Acetyl-D-mannosamine | cytosol | 5.1.3.14 | NZ_AP017305_1_1913368_1912274 | -

Subsystem: UDP-N-acetyl-alpha-D-mannosaminouronate biosynthesis